TCA cycle I (prokaryotic) in an organism or community that the file does not name
Subsystem of 2_gapfilling_blastp (AuReMe/MeneVal), a genome-scale metabolic model of an organism or community that the file does not name. It holds 10 reactions and 33 genes.

- (S)-malate <-> H2O + fumarate in the cytosol. Fumarate hydratase class II, encoded by (c2003) or (c2004) or (c5127).
- an electron-transfer quinone + succinate <-> an electron-transfer quinol + fumarate in the cytosol. Succinate dehydrogenase flavoprotein subunit, encoded by (c5241) or (c5242) or (c0802) or (c0801) or (c0131) or (c0798) or (c5239) or (c0800) or (c5240).
- (S)-malate + an electron-transfer quinone <-> an electron-transfer quinol + oxaloacetate in the cytosol. Malate:quinone oxidoreductase, encoded by c2751.
- acetyl-CoA + H2O + oxaloacetate -> citrate + CoA + H+ in the cytosol. Citrate synthase, encoded by (c0452) or (c0796) or (c0797).
- citrate <-> cis-aconitate + H2O in the cytosol. Aconitate hydratase 2, encoded by (c0848) or (c1745) or (c0147).
- cis-aconitate + H2O <-> D-threo-isocitrate in the cytosol. cis-aconitate hydratase, encoded by (c0848) or (c1745) or (c0147).
- D-threo-isocitrate + NADP+ <-> 2-oxoglutarate + CO2 + NADPH in the cytosol. Isocitrate dehydrogenase (NADP), encoded by c1517.
- 2-oxoglutarate + CoA + NAD+ -> succinyl-CoA + CO2 + NADH in the cytosol. 2-oxoglutarate dehydrogenase complex, encoded by (c0803) or (c0804) or (c0145) or (c5032) or (c5035).
- succinate + CoA + ATP <-> succinyl-CoA + ADP + phosphate in the cytosol. Succinyl-CoA synthetase, encoded by (c0806) or (c0805) or (c5036) or (c5037) or (c0806 and c5037).
- (S)-malate + NAD+ <-> oxaloacetate + NADH + H+ in the cytosol. NAD-dependent malic enzyme, encoded by (c2751) or (c0885) or (c4396) or (c1912) or (c3991).